Cardiolipin Biosynthesis CL(18:0/22:5(4Z,7Z,10Z,13Z,16Z)/20:4(5Z,8Z,11Z,14Z)/22:5(4Z,7Z,10Z,13Z,16Z)) (SMP0093776, PW094797)

Organism: Rattus norvegicus
Category: Metabolic

Description:
Cardiolipin (CL) is an important component of the inner mitochondrial membrane where it constitutes about 20% of the total lipid composition. It is essential for the optimal function of numerous enzymes that are involved in mitochondrial energy metabolism (Wikipedia). Cardiolipin biosynthesis occurs mainly in the mitochondria, but there also exists an alternative synthesis route for CDP-diacylglycerol that takes place in the endoplasmic reticulum. This second route may supplement this pathway. All membrane-localized enzymes are coloured dark green in the image. First, dihydroxyacetone phosphate (or glycerone phosphate) from glycolysis is used by the cytosolic enzyme glycerol-3-phosphate dehydrogenase [NAD(+)] to synthesize sn-glycerol 3-phosphate. Second, the mitochondrial outer membrane enzyme glycerol-3-phosphate acyltransferase esterifies an acyl-group to the sn-1 position of sn-glycerol 3-phosphate to form 1-acyl-sn-glycerol 3-phosphate (lysophosphatidic acid or LPA). Third, the enzyme 1-acyl-sn-glycerol-3-phosphate acyltransferase converts LPA into phosphatidic acid (PA or 1,2-diacyl-sn-glycerol 3-phosphate) by esterifying an acyl-group to the sn-2 position of the glycerol backbone. PA is then transferred to the inner mitochondrial membrane to continue cardiolipin synthesis. Fourth, magnesium-dependent phosphatidate cytidylyltransferase catalyzes the conversion of PA into CDP-diacylglycerol. Fifth, CDP-diacylglycerol--glycerol-3-phosphate 3-phosphatidyltransferase synthesizes phosphatidylglycerophosphate (PGP). Sixth, phosphatidylglycerophosphatase and protein-tyrosine phosphatase dephosphorylates PGP to form phosphatidylglycerol (PG). Last, cardiolipin synthase catalyzes the synthesis of cardiolipin by transferring a phosphatidyl group from a second CDP-diacylglycerol to PG. It requires a divalent metal cation cofactor.

Reactions and transport:
1. NADH + Dihydroxyacetone phosphate + Hydrogen Ion => NAD + Glycerol 3-phosphate; enzyme: Glycerol-3-phosphate dehydrogenase [NAD(+)], cytoplasmic (Gpd1l)
2. Stearoyl-CoA + Glycerol 3-phosphate => Coenzyme A + LPA(18:0/0:0); enzyme: Glycerol-3-phosphate acyltransferase 2, mitochondrial (Gpat2)
3. Osbondoyl-CoA + LPA(18:0/0:0) => Coenzyme A + PA(18:0/22:5(4Z,7Z,10Z,13Z,16Z)); enzyme: 1-acylglycerol-3-phosphate O-acyltransferase 1
4. Transport: PA(18:0/22:5(4Z,7Z,10Z,13Z,16Z)) [Mitochondrial Outer Membrane] => PA(18:0/22:5(4Z,7Z,10Z,13Z,16Z)) [Mitochondrial Inner Membrane]
5. Cytidine triphosphate + PA(18:0/22:5(4Z,7Z,10Z,13Z,16Z)) => CDP-DG(18:0/22:5(4Z,7Z,10Z,13Z,16Z)) + Pyrophosphate; enzyme: Phosphatidate cytidylyltransferase (Cds2); EC 2.7.7.41
6. CDP-DG(18:0/22:5(4Z,7Z,10Z,13Z,16Z)) + Glycerol 3-phosphate => Cytidine monophosphate + PGP(18:0/22:5(4Z,7Z,10Z,13Z,16Z)); enzyme: CDP-diacylglycerol--glycerol-3-phosphate 3-phosphatidyltransferase (Pgs1); EC 2.7.8.5
7. Water + PGP(18:0/22:5(4Z,7Z,10Z,13Z,16Z)) => PG(18:0/22:5(4Z,7Z,10Z,13Z,16Z)) + Phosphate; enzyme: Phosphatidylglycerophosphatase and protein-tyrosine phosphatase 1 (Ptpmt1)
8. PG(18:0/22:5(4Z,7Z,10Z,13Z,16Z)) + CDP-DG(20:4(5Z,8Z,11Z,14Z)/22:5(4Z,7Z,10Z,13Z,16Z)) => Cytidine monophosphate + CL(18:0/22:5(4Z,7Z,10Z,13Z,16Z)/20:4(5Z,8Z,11Z,14Z)/22:5(4Z,7Z,10Z,13Z,16Z)); enzyme: Cardiolipin synthase (CMP-forming) (Crls1)

Linked pathways:
Glycolysis via Dihydroxyacetone phosphate

Proteins:
Phosphatidate cytidylyltransferase (Cds2, G3V8W2); Phosphatidylglycerophosphatase and protein-tyrosine phosphatase 1 (Ptpmt1, G3V7B6); CDP-diacylglycerol--glycerol-3-phosphate 3-phosphatidyltransferase (Pgs1, D4A5W8); Cardiolipin synthase (CMP-forming) (Crls1, Q5U2V5); Glycerol-3-phosphate dehydrogenase [NAD(+)] (Gpd1l, D3ZAP9); Glycerol-3-phosphate acyltransferase 2, mitochondrial (Gpat2, D3ZI76); 1-acylglycerol-3-phosphate O-acyltransferase 1

Metabolites:
CDP-DG(18:0/22:5(4Z,7Z,10Z,13Z,16Z)); CDP-DG(20:4(5Z,8Z,11Z,14Z)/22:5(4Z,7Z,10Z,13Z,16Z)); CL(18:0/22:5(4Z,7Z,10Z,13Z,16Z)/20:4(5Z,8Z,11Z,14Z)/22:5(4Z,7Z,10Z,13Z,16Z)); Coenzyme A; Cytidine monophosphate; Cytidine triphosphate; Dihydroxyacetone phosphate; Glycerol 3-phosphate; Hydrogen Ion; LPA(18:0/0:0); NAD; NADH; Osbondoyl-CoA; PA(18:0/22:5(4Z,7Z,10Z,13Z,16Z)); PG(18:0/22:5(4Z,7Z,10Z,13Z,16Z)); PGP(18:0/22:5(4Z,7Z,10Z,13Z,16Z)); Phosphate; Pyrophosphate; Stearoyl-CoA; Water